Glycerophospholipid metabolism in Streptococcus pneumoniae gamPNI0373
Subsystem of Path2Models BMID000000142293, a genome-scale metabolic model of Streptococcus pneumoniae gamPNI0373. It holds 13 reactions and 9 genes.
The model assigns no subsystems; reactions are grouped by the KEGG pathway of their KEGG reaction, so a group may be only a fragment of its pathway. Arrows are two-way because the pipeline did not curate directions.

1. sn-Glycero-3-phosphoethanolamine glycerophosphohydrolase (MNXR2803_i), EC 3.1.4.2, 3.1.4.46
   H2O + sn-glycero-3-phosphoethanolamine zwitterion <=> H(+) + ethanolamine + sn-glycerol 3-phosphate(2-)  (intracellular)
   Genes: HMPREF1038_01014
   KEGG R01470

2. acyl-CoA:sn-glycerol-3-phosphate 1-O-acyltransferase (MNXR6027_i), EC 2.3.1.15
   CoA + 1-acyl-sn-glycerol 3-phosphate <=> acyl-CoA + sn-glycerol 3-phosphate(2-)  (intracellular)
   Genes: HMPREF1038_00102 or HMPREF1038_00863
   KEGG R00851

3. acyl-CoA:1-acyl-sn-glycerol-3-phosphate 2-O-acyltransferase (MNXR7806_i), EC 2.3.1.51
   a 1,2-diacylglycerol-3-phosphate + CoA <=> 1-acyl-sn-glycerol 3-phosphate + acyl-CoA  (intracellular)
   Genes: HMPREF1038_01610
   KEGG R02241

4. sn-Glycerol-3-phosphate:NAD+ 2-oxidoreductase (MNXR2438_i), EC 1.1.1.261, 1.1.1.8, 1.1.1.94
   H(+) + NADH(2-) + glycerone phosphate <=> sn-glycerol 3-phosphate(2-) + NAD(+)  (intracellular)
   Genes: HMPREF1038_02100
   KEGG R00842

5. sn-Glycerol-3-phosphate:NADP+ 2-oxidoreductase (MNXR2439_i), EC 1.1.1.261, 1.1.1.94
   H(+) + NADPH + glycerone phosphate <=> NADP(+) + sn-glycerol 3-phosphate(2-)  (intracellular)
   Genes: HMPREF1038_02100
   KEGG R00844

6. sn-Glycero-3-phosphocholine glycerophosphohydrolase (MNXR2802_i), EC 3.1.4.2, 3.1.4.46
   H2O + L-alpha-glycerophosphocholine <=> H(+) + sn-glycerol 3-phosphate(2-) + choline  (intracellular)
   Genes: HMPREF1038_01014
   KEGG R01030

7. CDP-diacylglycerol:sn-glycerol-3-phosphate 3-phosphatidyltransferase (MNXR1099_i), EC 2.7.8.5
   H(+) + CMP + 3-(3-sn-phosphatidyl)-sn-glycerol 1-phosphate <=> a CDP-diacylglycerol + sn-glycerol 3-phosphate(2-)  (intracellular)
   Genes: HMPREF1038_02230
   KEGG R01801

8. CTP:phosphatidate cytidyltransferase (MNXR5890_i), EC 2.7.7.41
   H(+) + diphosphate(3-) + a CDP-diacylglycerol <=> H(+) + a 1,2-diacylglycerol-3-phosphate + CTP(3-)  (intracellular)
   Genes: HMPREF1038_00318
   KEGG R01799

9. ATP:1,2-diacylglycerol 3-phosphotransferase (MNXR1417_i), EC 2.7.1.107
   H(+) + a 1,2-diacylglycerol-3-phosphate + ADP <=> ATP + 1,2-diacyl-sn-glycerol  (intracellular)
   Genes: HMPREF1038_00988
   KEGG R02240

10. 1,2-diacyl-sn-glycerol 3-phosphate phosphohydrolase (MNXR4097_i), EC 3.1.3.4, 3.1.3.81
   1,2-diacyl-sn-glycerol + phosphate <=> a 1,2-diacylglycerol-3-phosphate + H2O  (intracellular)
   Genes: HMPREF1038_00988
   KEGG R02239

11. CTP:1,2-diacyl-sn-glycerol 3-phosphotransferase (MNXR61271_i), EC 2.7.1.174
   H(+) + a 1,2-diacylglycerol-3-phosphate + CDP <=> 1,2-diacyl-sn-glycerol + CTP(3-)  (intracellular)
   Genes: HMPREF1038_00988
   KEGG R09944

12. CDP-diacylglycerol:phosphatidylglycerol 3-phosphatidyltransferase (MNXR59314_i), EC 2.7.8.-, 2.7.8.5
   H(+) + CMP + a cardiolipin <=> a CDP-diacylglycerol + sn-glycerol 3-phosphate(2-)  (intracellular)
   Genes: HMPREF1038_00257
   KEGG R02030

13. R07390 (MNXR56282_i), EC 2.7.8.-
   alditol + a cardiolipin <=> 2 sn-glycerol 3-phosphate(2-)  (intracellular)
   Genes: HMPREF1038_00257
   KEGG R07390